Path2Models BMID000000142092: Cysteine and methionine metabolism
Organism: Haloquadratum walsbyi (strain DSM 16854 / JCM 12705 / C23)
23 reactions and 20 genes.
The model assigns no subsystems; reactions are grouped by the KEGG pathway of their KEGG reaction, so a group may be only a fragment of its pathway. Arrows are two-way because the pipeline did not curate directions.

1. ATP:L-aspartate 4-phosphotransferase (MNXR861_i), EC 2.7.2.4
   ATP + L-aspartate(1-) <-> 4-phosphonato-L-aspartic acid(2-) + ADP  (intracellular)
   Genes: HQRW_RS00050 [Hqrw_1005]

2. L-Aspartate-4-semialdehyde:NADP+ oxidoreductase (phosphorylating) (MNXR832_i), EC 1.2.1.11
   H(+) + 4-phosphonato-L-aspartic acid(2-) + NADPH <-> L-aspartate 4-semialdehyde + NADP(+) + phosphate  (intracellular)
   Genes: asd [Hqrw_3307]

3. L-Homoserine:NAD+ oxidoreductase (MNXR3044_i), EC 1.1.1.3
   H(+) + NADH(2-) + L-aspartate 4-semialdehyde <-> L-homoserine zwitterion + NAD(+)  (intracellular)
   Genes: HQRW_RS13080 [Hqrw_3912]

4. L-homoserine:NADP+ oxidoreductase (MNXR3045_i), EC 1.1.1.3
   H(+) + L-aspartate 4-semialdehyde + NADPH <-> L-homoserine zwitterion + NADP(+)  (intracellular)
   Genes: HQRW_RS13080 [Hqrw_3912]

5. Acetyl-CoA:L-homoserine O-acetyltransferase (MNXR3046_i), EC 2.3.1.31
   CoA + O-acetyl-L-homoserine zwitterion <-> acetyl-CoA(4-) + L-homoserine zwitterion  (intracellular)
   Genes: metX [Hqrw_4115]

6. acetyl-CoA:L-serine O-acetyltransferase (MNXR4808_i), EC 2.3.1.30
   CoA + O-acetyl-L-serine zwitterion <-> acetyl-CoA(4-) + L-serine  (intracellular)
   Genes: epsC [Hqrw_1920]

7. S-methyl-5'-thioadenosine:phosphate S-methyl-5-thio-alpha-D-ribosyl-transferase (MNXR3639_i), EC 2.4.2.28
   adenine + S-methyl-5-thio-alpha-D-ribose 1-phosphate(2-) <-> 5'-S-methyl-5'-thioadenosine + phosphate  (intracellular)
   Genes: mtnP [Hqrw_1291]

8. S-adenosylmethioninamine:putrescine 3-aminopropyltransferase (MNXR4892_i), EC 2.5.1.16
   H(+) + spermidine(3+) + 5'-S-methyl-5'-thioadenosine <-> putrescine + S-adenosylmethioninaminium  (intracellular)
   Genes: HQRW_RS05015 [Hqrw_2081]

9. S-adenosylmethioninamine:spermidine 3-aminopropyltransferase (MNXR4895_i), EC 2.5.1.16, 2.5.1.22
   H(+) + 5'-S-methyl-5'-thioadenosine + spermine(4+) <-> spermidine(3+) + S-adenosylmethioninaminium  (intracellular)
   Genes: HQRW_RS05015 [Hqrw_2081]

10. S-Adenosyl-L-homocysteine hydrolase (MNXR578_i), EC 3.3.1.1
   S-adenosyl-L-homocysteine + H2O <-> homocysteine zwitterion + adenosine  (intracellular)
   Genes: HQRW_RS13225 [Hqrw_3941]

11. 5-Methyltetrahydropteroyltri-L-glutamate:L-homocysteine S-methyltransferase (MNXR7613_i), EC 2.1.1.14
   homocysteine zwitterion + 5-methyltetrahydropteroyltri-L-glutamate(4-) <-> tetrahydropteroyltri-L-glutamate(4-) + L-methionine zwitterion  (intracellular)
   Genes: metE [Hqrw_2475] or HQRW_RS10170 [Hqrw_3277] or HQRW_RS10175 [Hqrw_3278]

12. ATP:L-methionine S-adenosyltransferase (MNXR3487_i), EC 2.5.1.6
   H2O + ATP + L-methionine zwitterion <-> diphosphate(3-) + S-adenosyl-L-methionine + phosphate  (intracellular)
   Genes: HQRW_RS08450 [Hqrw_2898]

13. S-Adenosyl-L-methionine:L-homocysteine S-methyltransferase (MNXR2929_i), EC 2.1.1.-, 2.1.1.10
   H(+) + S-adenosyl-L-homocysteine + L-methionine zwitterion <-> homocysteine zwitterion + S-adenosyl-L-methionine  (intracellular)
   Genes: metE [Hqrw_2475] or HQRW_RS10170 [Hqrw_3277] or HQRW_RS10175 [Hqrw_3278]

14. O-acetyl-L-homoserine:hydrogen sulfide S-(3-amino-3-carboxypropyl)transferase (MNXR30666_i), EC 2.5.1.49, 4.2.99.10, 4.2.99.8
   O-acetyl-L-homoserine zwitterion + hydrogen sulfide <-> homocysteine zwitterion + acetate  (intracellular)
   Genes: HQRW_RS13420 [Hqrw_3983] or HQRW_RS14020 [Hqrw_4114]

15. O3-acetyl-L-serine:hydrogen-sulfide 2-amino-2-carboxyethyltransferase (MNXR30965_i), EC 2.5.1.47, 2.5.1.49, 2.5.1.65, 4.2.99.8
   acetate + L-cysteine zwitterion <-> O-acetyl-L-serine zwitterion + hydrogen sulfide  (intracellular)
   Genes: HQRW_RS08310 [Hqrw_2864]

16. O-acetyl-L-homoserine acetate-lyase (L-homocysteine forming) (MNXR14935_i), EC 2.5.1.49
   H(+) + thioredoxin + trioxidosulfanidosulfate(1-) + O-acetyl-L-homoserine zwitterion <-> homocysteine zwitterion + thioredoxin disulfide + acetate + HSO(3)(-)  (intracellular)
   Genes: HQRW_RS13420 [Hqrw_3983] or HQRW_RS14020 [Hqrw_4114]

17. 5-Methyltetrahydrofolate:L-homocysteine S-methyltransferase (MNXR3495_i), EC 2.1.1.13, 2.1.1.14
   L-methionine zwitterion + (6S)-5,6,7,8-tetrahydrofolate <-> homocysteine zwitterion + 5-methyltetrahydrofolate(2-)  (intracellular)
   Genes: metE [Hqrw_2475] or HQRW_RS10170 [Hqrw_3277] or HQRW_RS10175 [Hqrw_3278]

18. Trimethylaminoacetate:L-homosysteine S-methyltransferase (MNXR949_i), EC 2.1.1.5
   homocysteine zwitterion + betaine <-> N,N-dimethylglycine zwitterion + L-methionine zwitterion  (intracellular)
   Genes: metE [Hqrw_2475] or HQRW_RS10170 [Hqrw_3277] or HQRW_RS10175 [Hqrw_3278]

19. 3-Mercaptopyruvate:cyanide sulfurtransferase (MNXR5885_i), EC 2.8.1.2
   pyruvate + trioxidosulfanidosulfate(1-) <-> 3-mercaptopyruvate + HSO(3)(-)  (intracellular)
   Genes: HQRW_RS05515 [Hqrw_2201] or HQRW_RS14170 [Hqrw_4144] or HQRW_RS14175 [Hqrw_4145]

20. L-cysteine:2-oxoglutarate aminotransferase (MNXR1357_i), EC 2.6.1.1
   2-oxoglutarate + L-cysteine zwitterion <-> 3-mercaptopyruvate + glutamate(1-)  (intracellular)
   Genes: HQRW_RS03490 [Hqrw_1746] or HQRW_RS08690 [Hqrw_2955]

21. L-Cysteine:2-oxoglutarate aminotransferase (MNXR30967_i), EC 2.6.1.1, 2.6.1.3
   2-oxoglutarate + L-cysteine zwitterion <-> 3-mercaptopyruvate + L-glutamate  (intracellular)
   Genes: HQRW_RS03490 [Hqrw_1746] or HQRW_RS08690 [Hqrw_2955]

22. L-cysteate:2-oxoglutarate aminotransferase (MNXR31786_i), EC 2.6.1.1
   2-oxoglutarate + L-cysteate(1-) <-> 3-sulfonatopyruvate(2-) + L-glutamate  (intracellular)
   Genes: HQRW_RS03490 [Hqrw_1746] or HQRW_RS08690 [Hqrw_2955]

23. 3-sulfino-L-alanine:2-oxoglutarate aminotransferase (MNXR54915_i), EC 2.6.1.-, 2.6.1.1
   2-oxoglutarate + 3-sulfino-L-alanine <-> 3-sulfinyl-pyruvate + L-glutamate  (intracellular)
   Genes: HQRW_RS03490 [Hqrw_1746] or HQRW_RS08690 [Hqrw_2955]